Degradation of aromatic compounds - Streptococcus pneumoniae AP200 (serotype 11A)
KEGG pathway snp01220
Organism: Streptococcus pneumoniae AP200 (serotype 11A) (Prokaryotes > Bacteria > Bacilli > Streptococcus)
Genes are placed on KEGG's reference pathway by orthology. The organism may not use every step.
Class: Pathway map

[Reactions]
  Catechol => 2-Hydroxymuconate semialdehyde. Catechol + Oxygen <=> 2-Hydroxymuconate semialdehyde (R00816, EC 1.13.11.2). Catalysed by catechol 2,3-dioxygenase: SPAP_0118.
  2-Hydroxymuconate <=> gamma-Oxalocrotonate (R03966, EC 5.3.2.6). Catalysed by 4-oxalocrotonate tautomerase: SPAP_1181.
  Acetaldehyde => Acetyl-CoA. Acetaldehyde + CoA + NAD+ <=> Acetyl-CoA + NADH + H+ (R00228, EC 1.2.1.10). Catalysed by acetaldehyde dehydrogenase / alcohol dehydrogenase: SPAP_2052.
  4-Methylcatechol => 2-Hydroxy-5-methyl-cis,cis-muconic semialdehyde. 4-Methylcatechol + Oxygen <=> 2-Hydroxy-5-methyl-cis,cis-muconic semialdehyde (R05295, EC 1.13.11.2). Catalysed by catechol 2,3-dioxygenase: SPAP_0118.
  2-Hydroxy-5-methyl-cis,cis-muconate <=> 2-Oxo-5-methyl-cis-muconate (R05389, EC 5.3.2.6). Catalysed by 4-oxalocrotonate tautomerase: SPAP_1181.
  2,3-Dihydroxytoluene => 2-Hydroxy-6-keto-2,4-heptadienoate. 2,3-Dihydroxytoluene + Oxygen <=> 2-Hydroxy-6-keto-2,4-heptadienoate (R04089, EC 1.13.11.2). Catalysed by catechol 2,3-dioxygenase: SPAP_0118.
  3-Vinylcatechol => 2-Hydroxy-6-oxoocta-2,4,7-trienoate. 3-Vinylcatechol + Oxygen <=> 2-Hydroxy-6-oxoocta-2,4,7-trienoate (R05404, EC 1.13.11.2). Catalysed by catechol 2,3-dioxygenase: SPAP_0118.
  1-Hydroxymethylnaphthalene => 1-Naphthaldehyde. 1-Hydroxymethylnaphthalene + NAD+ <=> 1-Naphthaldehyde + NADH + H+ (R06917, EC 1.1.1.1). Catalysed by acetaldehyde dehydrogenase / alcohol dehydrogenase: SPAP_2052; alcohol dehydrogenase, propanol-preferring: SPAP_0332.
  (2-Naphthyl)methanol => 2-Naphthaldehyde. (2-Naphthyl)methanol + NAD+ <=> 2-Naphthaldehyde + NADH + H+ (R06927, EC 1.1.1.1). Catalysed by acetaldehyde dehydrogenase / alcohol dehydrogenase: SPAP_2052; alcohol dehydrogenase, propanol-preferring: SPAP_0332.
